NT5048 (franciscozorrilla/melanie_screen_GEMs): Exchange and demand reactions
Organism: an organism or community that the file does not name
146 reactions.

Boundary reactions, extracellular space, both ways: D-Glucose; H2O; H+; 2-Phosphoglycolate; L-Leucine; 4-Aminobenzoate; L-Alanine; Chloride; L-alanine-D-glutamate-meso-2,6-diaminoheptanedioate-D-alanine; Dextrin; L-Arabinose; L Arabinitol; 4-Aminobutanoate; Acetaldehyde; N-Acetyl-D-glucosamine; N-Acetyl-D-mannosamine; Phosphate; Riboflavin; R Acetoin; Adenosine; Ammonium; Adenine; L-Malate; D-Alanyl-D-alanine; D-Alanine; L-Glutamine; Glycine; L-Threonine; L-Arginine; Cys-Gly; Maltose; Maltotriose; N-Acetyl-D-glucosamine(anhydrous)N-Acetylmuramic acid; Fe3+; L-Lysine; Ornithine; L-Aspartate; Potassium; L-Proline; Cellobiose; Butyrate (n-C4:0); Calcium; 1,5-Diaminopentane; Citrate; Magnesium; Mn2+; Co2+; Zinc; Succinate; Oxalate; CO2; Cytosine; Cu2+; O2; L-Glutamate; Deoxyribose; D-Serine; Ethanolamine; Fe2+; D-Fructose; Fructoselysine; Fumarate; D-Galactose; Galactomannan(n=4 repeat units mannose, alpha-1,4 man); Galactomannan (n=600 repeat units mannose, alpha-1,4 man); Galactomannan(n=6 repeat units mannose, alpha-1,4 man); Galactitol; D-Glucosamine; D-Gluconate; Glucomannan (n=4 repeat units, glc beta-1,4 man); Glucomannan (n=600 repeat units, glc beta-1,4 man); Glucomannan (n=6 repeat units, glc beta-1,4 man); Beta-1,3/1,4-glucan (Barley, n=6, Glc beta1->3,4 Glc); Beta-1,3/1,4-glucan (Barley, n=4, Glc beta1->3,4 Glc); Glycerol 3-phosphate; D-Glyceraldehyde; Glycine betaine; Glycolate; Glycerol; Guanine; Hydrogen sulfide; Protoheme; L-Histidine; Hypoxanthine; Taurine; Isocitrate; Indole 3 acetaldehyde; L-Isoleucine; Myo-Inositol; Lactose; L-alanine-L-glutamate; Lipoate; L-Lactate; Laminaribiose; Maltohexaose; Maltotetraose; D-Mannose 6-phosphate; D-Mannose; Mannotriose (beta-1,4); Two linked disacharide pentapeptide murein units (uncrosslinked, middle of chain); Two disacharide linked murein units, pentapeptide crosslinked tetrapeptide (A2pm->D-ala) (middle of chain); Two disacharide linked murein units, pentapeptide corsslinked tripeptide (A2pm->A2pm) (middle of chain); Three linked disacharide pentapeptide murein units (uncrosslinked, middle of chain); Three disacharide linked murein units (pentapeptide crosslinked tetrapeptide (A2pm->D-ala) tetrapeptide corsslinked tetrapeptide (A2pm->D-ala)) (middle of chain); Two disacharide linked murein units, tetrapeptide corsslinked tetrapeptide (A2pm->D-ala) (middle of chain); Three disacharide linked murein units (tetrapeptide crosslinked tetrapeptide (A2pm->D-ala) & tetrapeptide corsslinked tetrapeptide (A2pm->D-ala)) (middle of chain); Two linked disacharide pentapeptide and tetrapeptide murein units (uncrosslinked, middle of chain); Two linked disacharide tetrapeptide murein units (uncrosslinked, middle of chain); Two linked disacharide tetrapeptide and tripeptide murein units (uncrosslinked, middle of chain); Two linked disacharide pentapeptide and tripeptide murein units (uncrosslinked, middle of chain); Melibiose; L-Methionine; Molybdate; Undecaprenyl-diphospho-N-acetylmuramoyl-(N-acetylglucosamine)-L-ala-D-glu-meso-2,6-diaminopimeloyl-D-ala-D-ala; Undecaprenyl diphosphate; Methanesulfonate; Nitrous oxide; Nitrate; Undecaprenyl diphosphate galactose-rhamnose-mannose-abequose-acetyl; L-Prolinylglycine; Putrescine; Sulfate; Urate; Raffinose; Spermidine; Urea; D-Ribose; D-Sorbitol; Sulfite; Sulfur; Sucrose; L-tartrate; Tetrathionate; Trehalose; Xanthine; Xylan (4 backbone units, 1 glcur side chain); Xylotriose; D-Xylose; Xylobiose; L-Xylulose.
Boundary reactions, cytosol, leaves the system: P-Cresol; 4-Hydroxy-benzyl alcohol; 5'-deoxyribose; 4-hydroxy-5-methyl-3(2H)-furanone; Lipoate (protein bound); Molybdopterin guanine dinucleotide.